# Folate biosynthesis - Paenibacillus mucilaginosus K02
KEGG pathway pmw00790
Organism: Paenibacillus mucilaginosus K02 (Prokaryotes > Bacteria > Bacilli > Paenibacillus)
Derived from the reference map by orthology, which does not show that the pathway is active here.
Class: Metabolism > Metabolism of cofactors and vitamins

Tetrahydrofolate biosynthesis, GTP => THF (module M00126, complete in this genome)
1) GTP => Formamidopyrimidine nucleoside triphosphate. GTP + H2O <=> Formamidopyrimidine nucleoside triphosphate (R00428, EC 3.5.4.16). Catalysed by GTP cyclohydrolase IA: B2K_02480.
2) Formamidopyrimidine nucleoside triphosphate => 2,5-Diaminopyrimidine nucleoside triphosphate. Formamidopyrimidine nucleoside triphosphate + H2O <=> 2,5-Diaminopyrimidine nucleoside triphosphate + Formate (R05046, EC 3.5.4.16). Catalysed by GTP cyclohydrolase IA: B2K_02480.
3) 2,5-Diaminopyrimidine nucleoside triphosphate <=> 2,5-Diamino-6-(5'-triphosphoryl-3',4'-trihydroxy-2'-oxopentyl)-amino-4-oxopyrimidine (R05048, EC 3.5.4.16). Catalysed by GTP cyclohydrolase IA: B2K_02480.
4) 2,5-Diamino-6-(5'-triphosphoryl-3',4'-trihydroxy-2'-oxopentyl)-amino-4-oxopyrimidine => 7,8-Dihydroneopterin 3'-triphosphate. 7,8-Dihydroneopterin 3'-triphosphate + H2O <=> 2,5-Diamino-6-(5'-triphosphoryl-3',4'-trihydroxy-2'-oxopentyl)-amino-4-oxopyrimidine (R04639, EC 3.5.4.16). Catalysed by GTP cyclohydrolase IA: B2K_02480.
5) 7,8-Dihydroneopterin 3'-triphosphate => Dihydroneopterin phosphate. Reaction R04638. No gene is listed for this step.
6) Dihydroneopterin phosphate => 7,8-Dihydroneopterin. Reaction R04621. No gene is listed for this step.
Alternative to steps 5-6: 7,8-Dihydroneopterin 3'-triphosphate => 7,8-Dihydroneopterin. 7,8-Dihydroneopterin 3'-triphosphate + 3 H2O <=> 7,8-Dihydroneopterin + 3 Orthophosphate (R04620, EC 3.1.3.1). Catalysed by alkaline phosphatase: B2K_26010; alkaline phosphatase D: B2K_03725.
7) 7,8-Dihydroneopterin => 6-(Hydroxymethyl)-7,8-dihydropterin. 7,8-Dihydroneopterin <=> Glycolaldehyde + 6-(Hydroxymethyl)-7,8-dihydropterin (R03504, EC 4.1.2.25). Catalysed by 7,8-dihydroneopterin aldolase/epimerase/oxygenase: B2K_35860.
8) 6-(Hydroxymethyl)-7,8-dihydropterin => 6-Hydroxymethyl-7,8-dihydropterin diphosphate. ATP + 6-(Hydroxymethyl)-7,8-dihydropterin <=> AMP + 6-Hydroxymethyl-7,8-dihydropterin diphosphate (R03503, EC 2.7.6.3). Catalysed by 2-amino-4-hydroxy-6-hydroxymethyldihydropteridine diphosphokinase: B2K_35855.
9) From the product of step 7: 6-(Hydroxymethyl)-7,8-dihydropterin => Dihydropteroate. 6-(Hydroxymethyl)-7,8-dihydropterin + 4-Aminobenzoate <=> Dihydropteroate + H2O (R03066, EC 2.5.1.15). Catalysed by dihydropteroate synthase: B2K_35865.
10) From the product of step 8: 6-Hydroxymethyl-7,8-dihydropterin diphosphate => Dihydropteroate. 6-Hydroxymethyl-7,8-dihydropterin diphosphate + 4-Aminobenzoate <=> Diphosphate + Dihydropteroate (R03067, EC 2.5.1.15). Catalysed by dihydropteroate synthase: B2K_35865.
11) Dihydropteroate => Dihydrofolate. ATP + Dihydropteroate + L-Glutamate <=> ADP + Orthophosphate + Dihydrofolate (R02237, EC 6.3.2.12, 6.3.2.17). Catalysed by dihydrofolate synthase / folylpolyglutamate synthase: B2K_30820.
12) Dihydrofolate <=> Tetrahydrofolate. Tetrahydrofolate + NAD+ <=> Dihydrofolate + NADH + H+ (R00936, EC 1.5.1.3). Catalysed by dihydrofolate reductase: B2K_04320. Alternatively: Tetrahydrofolate + NADP+ <=> Dihydrofolate + NADPH + H+ (R00939, EC 1.5.1.3). Catalysed by dihydrofolate reductase: B2K_04320.

PreQ1 biosynthesis, GTP => 7-Aminomethyl-7-deazaguanine (module M00988, complete in this genome)
1) GTP => Formamidopyrimidine nucleoside triphosphate. Reaction R00428 (B2K_02480), as in step 1 of module M00126.
2) Formamidopyrimidine nucleoside triphosphate => 2,5-Diaminopyrimidine nucleoside triphosphate. Reaction R05046 (B2K_02480), as in step 2 of module M00126.
3) 2,5-Diaminopyrimidine nucleoside triphosphate => 2,5-Diamino-6-(5'-triphosphoryl-3',4'-trihydroxy-2'-oxopentyl)-amino-4-oxopyrimidine. Reaction R05048 (B2K_02480), as in step 3 of module M00126.
4) 2,5-Diamino-6-(5'-triphosphoryl-3',4'-trihydroxy-2'-oxopentyl)-amino-4-oxopyrimidine => 7,8-Dihydroneopterin 3'-triphosphate. Reaction R04639 (B2K_02480), as in step 4 of module M00126.
5) 7,8-Dihydroneopterin 3'-triphosphate => 6-Carboxy-5,6,7,8-tetrahydropterin. 7,8-Dihydroneopterin 3'-triphosphate + H2O <=> 6-Carboxy-5,6,7,8-tetrahydropterin + Acetaldehyde + Triphosphate (R09959, EC 4.1.2.50). Catalysed by 6-pyruvoyltetrahydropterin/6-carboxytetrahydropterin synthase: B2K_09900.
6) 6-Carboxy-5,6,7,8-tetrahydropterin => 7-Carboxy-7-carbaguanine. 6-Carboxy-5,6,7,8-tetrahydropterin <=> 7-Carboxy-7-carbaguanine + Ammonia (R10002, EC 4.3.99.3). Catalysed by 7-carboxy-7-deazaguanine synthase: B2K_09905.
7) 7-Carboxy-7-carbaguanine => 7-Cyano-7-carbaguanine. 2 ATP + Ammonia + 7-Carboxy-7-carbaguanine <=> 2 AMP + 2 Diphosphate + 7-Cyano-7-carbaguanine (R09978, EC 6.3.4.20). Catalysed by 7-cyano-7-deazaguanine synthase: B2K_09910.
8) 7-Cyano-7-carbaguanine => 7-Aminomethyl-7-carbaguanine. 7-Aminomethyl-7-carbaguanine + 2 NADP+ <=> 7-Cyano-7-carbaguanine + 2 NADPH + 2 H+ (R07605, EC 1.7.1.13). Catalysed by 7-cyano-7-deazaguanine reductase: B2K_33095.

Molybdenum cofactor biosynthesis, GTP => molybdenum cofactor (module M00880, complete in this genome)
1) GTP => (8S)-3',8-Cyclo-7,8-dihydroguanosine 5'-triphosphate. GTP + S-Adenosyl-L-methionine + Reduced acceptor <=> (8S)-3',8-Cyclo-7,8-dihydroguanosine 5'-triphosphate + 5'-Deoxyadenosine + L-Methionine + Acceptor (R09394, EC 4.1.99.22). Catalysed by GTP 3',8-cyclase: B2K_04750.
2) (8S)-3',8-Cyclo-7,8-dihydroguanosine 5'-triphosphate => Precursor Z. (8S)-3',8-Cyclo-7,8-dihydroguanosine 5'-triphosphate + H2O <=> Precursor Z + Diphosphate (R11372, EC 4.6.1.17). Catalysed by cyclic pyranopterin monophosphate synthase: B2K_02750.
3) Precursor Z => Molybdopterin. Precursor Z + 2 Thiocarboxy-[sulfur-carrier protein] <=> Molybdopterin + 2 Sulfur-carrier protein (R09395, EC 2.8.1.12). Catalysed by MoaE-MoaD fusion protein: B2K_07495.
4) Molybdopterin => Adenylated molybdopterin. ATP + Molybdopterin <=> Diphosphate + Adenylated molybdopterin (R09726, EC 2.7.7.75). Catalysed by molybdopterin adenylyltransferase: B2K_02755.
5) Adenylated molybdopterin => Molybdoenzyme molybdenum cofactor. Adenylated molybdopterin + Molybdate <=> Molybdoenzyme molybdenum cofactor + AMP + H2O (R09735, EC 2.10.1.1). Catalysed by molybdopterin molybdotransferase: B2K_04755.

Further reactions
GTP => 2,5-Diamino-6-(5-phospho-D-ribosylamino)pyrimidin-4(3H)-one. GTP + 4 H2O <=> Formate + 2,5-Diamino-6-(5-phospho-D-ribosylamino)pyrimidin-4(3H)-one + 2 Orthophosphate (R00425, EC 3.5.4.25). Catalysed by 3,4-dihydroxy 2-butanone 4-phosphate synthase / GTP cyclohydrolase II: B2K_15060.
7,8-Dihydroneopterin 3'-triphosphate => 6-Pyruvoyltetrahydropterin. 7,8-Dihydroneopterin 3'-triphosphate <=> 6-Pyruvoyltetrahydropterin + Triphosphate (R04286, EC 4.2.3.12). Catalysed by 6-pyruvoyltetrahydropterin/6-carboxytetrahydropterin synthase: B2K_09900.
7,8-Dihydroneopterin => 7,8-Dihydroxanthopterin. 7,8-Dihydroneopterin + Oxygen <=> 7,8-Dihydroxanthopterin + Formate + Glycolaldehyde (R11037, EC 1.13.11.81). Catalysed by 7,8-dihydroneopterin aldolase/epimerase/oxygenase: B2K_35860.
7,8-Dihydroneopterin <=> 7,8-Dihydromonapterin (R11073, EC 5.1.99.8). Catalysed by 7,8-dihydroneopterin aldolase/epimerase/oxygenase: B2K_35860.
Dihydrofolate <=> Folate. Dihydrofolate + NAD+ <=> Folate + NADH + H+ (R02235, EC 1.5.1.3). Catalysed by dihydrofolate reductase: B2K_04320.
Folate => Tetrahydrofolate. Tetrahydrofolate + 2 NAD+ <=> Folate + 2 NADH + 2 H+ (R00937, EC 1.5.1.3). Catalysed by dihydrofolate reductase: B2K_04320.
Tetrahydrofolate <=> THF-L-glutamate. ATP + Tetrahydrofolate + L-Glutamate <=> ADP + Orthophosphate + THF-L-glutamate (R00942, EC 6.3.2.17). Catalysed by dihydrofolate synthase / folylpolyglutamate synthase: B2K_30820.
Folate => Tetrahydrofolate. Tetrahydrofolate + 2 NADP+ <=> Folate + 2 NADPH + 2 H+ (R00940, EC 1.5.1.3). Catalysed by dihydrofolate reductase: B2K_04320.
Dihydrofolate <=> Folate. Dihydrofolate + NADP+ <=> Folate + NADPH + H+ (R02236, EC 1.5.1.3). Catalysed by dihydrofolate reductase: B2K_04320.
4a-Hydroxytetrahydrobiopterin => Dihydrobiopterin. 4a-Hydroxytetrahydrobiopterin <=> Dihydrobiopterin + H2O (R04734, EC 4.2.1.96). Catalysed by 4a-hydroxytetrahydrobiopterin dehydratase: B2K_36350.
7,8-Dihydrobiopterin => Tetrahydrobiopterin. Tetrahydrobiopterin + NADP+ <=> 7,8-Dihydrobiopterin + NADPH + H+ (R11765, EC 1.5.1.3). Catalysed by dihydrofolate reductase: B2K_04320.
Molybdoenzyme molybdenum cofactor => Guanylyl molybdenum cofactor. Molybdoenzyme molybdenum cofactor + GTP <=> Guanylyl molybdenum cofactor + Diphosphate (R11581, EC 2.7.7.77). Catalysed by molybdenum cofactor guanylyltransferase: B2K_04745, B2K_08900, B2K_27620.
Molybdoenzyme molybdenum cofactor => Cytidylyl molybdenum cofactor. Molybdoenzyme molybdenum cofactor + CTP <=> Cytidylyl molybdenum cofactor + Diphosphate (R11582, EC 2.7.7.76). Catalysed by molybdenum cofactor cytidylyltransferase: B2K_39445.
4-Amino-4-deoxychorismate => 4-Aminobenzoate. 4-Amino-4-deoxychorismate <=> 4-Aminobenzoate + Pyruvate (R05553, EC 4.1.3.38). Catalysed by 4-amino-4-deoxychorismate lyase: B2K_35870.
Chorismate => 4-Amino-4-deoxychorismate. Chorismate + 2 L-Glutamine + H2O <=> 4-Amino-4-deoxychorismate + 2 L-Glutamate + Ammonia (R12939, EC 2.6.1.123). Catalysed by 4-amino-4-deoxychorismate synthase (2-amino-4-deoxychorismate-forming) component II: B2K_35875; 4-amino-4-deoxychorismate synthase (2-amino-4-deoxychorismate-forming) component I: B2K_35880.
THF-polyglutamate <=> THF-polyglutamate. ATP + THF-polyglutamate(n) + L-Glutamate <=> ADP + Orthophosphate + THF-polyglutamate(n+1) (R04241, EC 6.3.2.17). Catalysed by dihydrofolate synthase / folylpolyglutamate synthase: B2K_30820.

Modules complete in this genome
Tetrahydrofolate biosynthesis, GTP => THF (M00126)
Molybdenum cofactor biosynthesis, GTP => molybdenum cofactor (M00880)
PreQ1 biosynthesis, GTP => 7-Aminomethyl-7-deazaguanine (M00988)
